tRNA metabolism in Saccharomyces cerevisiae S288C
Subsystem of Model Exported from COBRA Toolbox (hongzhonglu/yeast_GEM_multi_omics_analysis), a genome-scale metabolic model of Saccharomyces cerevisiae S288C. It holds 28 reactions and 28 genes.

- ATP + L-arginine + tRNA(Arg) → AMP + Arg-tRNA(Arg) + diphosphate in the cytoplasm. arginyl-tRNA synthetase, encoded by MSR1.
- ATP + L-asparagine + tRNA(Asn) → AMP + Asn-tRNA(Asn) + diphosphate in the cytoplasm. Asparaginyl-tRNA synthetase, encoded by DED81.
- ATP + L-aspartate + tRNA(Asp) → AMP + Asp-tRNA(Asp) + diphosphate in the cytoplasm. Aspartyl-tRNA synthetase, encoded by DPS1.
- ATP + L-cysteine + tRNA(Cys) → AMP + Cys-tRNA(Cys) + diphosphate in the cytoplasm. cysteinyl-tRNA synthetase, encoded by CRS1.
- ATP + L-glutamine + tRNA(Gln) → AMP + diphosphate + Gln-tRNA(Gln) in the cytoplasm. glutaminyl-tRNA synthetase, encoded by GLN4.
- ATP + L-glutamate + tRNA(Glu) → AMP + diphosphate + Glu-tRNA(Glu) in the cytoplasm. glutamyl-tRNA synthetase, encoded by GUS1.
- ATP + L-histidine + tRNA(His) → AMP + diphosphate + His-tRNA(His) in the cytoplasm. histidyl-tRNA synthetase, encoded by HTS1.
- ATP + L-histidine + tRNA(His) → AMP + diphosphate + His-tRNA(His) in the cytoplasm. histidyl-tRNA synthetase, encoded by HTS1.
- ATP + L-isoleucine + tRNA(Ile) → AMP + diphosphate + Ile-tRNA(Ile) in the cytoplasm. isoleucyl-tRNA synthetase, encoded by ILS1.
- ATP + L-leucine + tRNA(Leu) → AMP + diphosphate + Leu-tRNA(Leu) in the cytoplasm. leucyl-tRNA synthetase, encoded by CDC60.
- ATP + L-lysine + tRNA(Lys) → AMP + diphosphate + Lys-tRNA(Lys) in the cytoplasm. lysyl-tRNA synthetase, encoded by KRS1.
- ATP + L-lysine + tRNA(Lys) → AMP + diphosphate + Lys-tRNA(Lys) in the cytoplasm. lysyl-tRNA synthetase, encoded by MSK1.
- ATP + L-methionine + tRNA(Met) → AMP + diphosphate + Met-tRNA(Met) in the cytoplasm. methionyl-tRNA synthetase, encoded by MES1.
- ATP + L-phenylalanine + tRNA(Phe) → AMP + diphosphate + Phe-tRNA(Phe) in the cytoplasm. phenylalanyl-tRNA synthetase, encoded by FRS2 and FRS1.
- ATP + L-proline + tRNA(Pro) → AMP + diphosphate + Pro-tRNA(Pro) in the cytoplasm. prolyl-tRNA synthetase, encoded by YHR020W. model.S(601,719) curated (PR #222)
- ATP + L-serine + tRNA(Ser) → AMP + diphosphate + Ser-tRNA(Ser) in the cytoplasm. seryl-tRNA synthetase, encoded by SES1 or DIA4.
- ATP + L-threonine + tRNA(Thr) → AMP + diphosphate + Thr-tRNA(Thr) in the cytoplasm. threonyl-tRNA synthetase, encoded by THS1.
- ATP + L-tryptophan + tRNA(Trp) → AMP + diphosphate + Trp-tRNA(Trp) in the cytoplasm. tryptophanyl-tRNA synthetase, encoded by WRS1.
- ATP + L-valine + tRNA(Val) → AMP + diphosphate + Val-tRNA(Val) in the cytoplasm. valyl-tRNA synthetase, encoded by VAS1.
- ATP + L-valine + tRNA(Val) → AMP + diphosphate + Val-tRNA(Val) in the cytoplasm. valyl-tRNA synthetase, encoded by VAS1.
- ATP + L-proline + tRNA(Pro) → AMP + diphosphate + Pro-tRNA(Pro) in the cytoplasm. L-proline:tRNA(Pro) ligase (AMP-forming), encoded by AIM10. added after new annotation (PR #142)
- H2O + Glycyl-tRNA(Ala) ⇌ H+ + L-glycine + tRNA(Ala) in the cytoplasm. D-aminoacyl-tRNA deacylase (DTD) (EC 3.1.1.96) (D-tyrosyl-tRNA(Tyr) deacylase) (Gly-tRNA(Ala) deacylase) (EC 3.1.1.-), encoded by DTD1. added after new annotation (PR #142) | model.S(601,3584) curated (PR #222)
- ATP + L-glycine + tRNA(Gly) → AMP + diphosphate + Gly-tRNA(Gly) in the cytoplasm. glycyl-tRNA synthetase, encoded by GRS1 or GRS2.
- ATP + L-alanine + tRNA(Ala) → Ala-tRNA(Ala) + AMP + diphosphate in the cytoplasm. alanyl-tRNA synthetase, encoded by ALA1.
- H2O + D-tyrosyl-tRNA(Tyr) ⇌ H+ + tRNA(Tyr) + D-tyrosine in the cytoplasm. D-aminoacyl-tRNA deacylase (DTD) (EC 3.1.1.96) (D-tyrosyl-tRNA(Tyr) deacylase) (Gly-tRNA(Ala) deacylase) (EC 3.1.1.-), encoded by DTD1. added after new annotation (PR #142)
- ATP + L-tyrosine + tRNA(Tyr) → AMP + diphosphate + Tyr-tRNA(Tyr) in the cytoplasm. tyrosyl-tRNA synthetase, encoded by TYS1.
- ATP + L-arginine + tRNA(Arg) → AMP + Arg-tRNA(Arg) + diphosphate in the cytoplasm. arginyl-tRNA synthetase, encoded by YDR341C.
- Arg-tRNA(Arg) + generic protein ⇌ H+ + tRNA(Arg) + L-Arginyl-protein in the cytoplasm. L-arginyl-tRNA(Arg):protein arginyltransferase, encoded by ATE1. added after new annotation (PR #142)

Genes: ALA1, YDR341C, MSR1, DED81, DPS1, CRS1, GLN4, GUS1, GRS1, GRS2, HTS1, ILS1, CDC60, KRS1, MSK1, MES1, FRS2, FRS1, YHR020W, SES1, DIA4, THS1, WRS1, TYS1, VAS1, AIM10, DTD1, ATE1